Cardiolipin Biosynthesis CL(18:1(9Z)/16:1(9Z)/20:5(5Z,8Z,11Z,14Z,17Z)/20:3(11Z,14Z,17Z)) (PW297432)

Organism: Mus musculus
Category: Metabolic
Propagated by homology from PW216058

Description:
Cardiolipin (CL) is an important component of the inner mitochondrial membrane where it constitutes about 20% of the total lipid composition. It is essential for the optimal function of numerous enzymes that are involved in mitochondrial energy metabolism (Wikipedia). Cardiolipin biosynthesis occurs mainly in the mitochondria, but there also exists an alternative synthesis route for CDP-diacylglycerol that takes place in the endoplasmic reticulum. This second route may supplement this pathway. All membrane-localized enzymes are coloured dark green in the image. First, dihydroxyacetone phosphate (or glycerone phosphate) from glycolysis is used by the cytosolic enzyme glycerol-3-phosphate dehydrogenase [NAD(+)] to synthesize sn-glycerol 3-phosphate. Second, the mitochondrial outer membrane enzyme glycerol-3-phosphate acyltransferase esterifies an acyl-group to the sn-1 position of sn-glycerol 3-phosphate to form 1-acyl-sn-glycerol 3-phosphate (lysophosphatidic acid or LPA). Third, the enzyme 1-acyl-sn-glycerol-3-phosphate acyltransferase converts LPA into phosphatidic acid (PA or 1,2-diacyl-sn-glycerol 3-phosphate) by esterifying an acyl-group to the sn-2 position of the glycerol backbone. PA is then transferred to the inner mitochondrial membrane to continue cardiolipin synthesis. Fourth, magnesium-dependent phosphatidate cytidylyltransferase catalyzes the conversion of PA into CDP-diacylglycerol. Fifth, CDP-diacylglycerol--glycerol-3-phosphate 3-phosphatidyltransferase synthesizes phosphatidylglycerophosphate (PGP). Sixth, phosphatidylglycerophosphatase and protein-tyrosine phosphatase dephosphorylates PGP to form phosphatidylglycerol (PG). Last, cardiolipin synthase catalyzes the synthesis of cardiolipin by transferring a phosphatidyl group from a second CDP-diacylglycerol to PG. It requires a divalent metal cation cofactor.

Reactions among these elements:
1. Dihydroxyacetone phosphate + NADH => Glycerol 3-phosphate + NAD; catalyst: Glycerol-3-phosphate dehydrogenase [NAD(+)], cytoplasmic (Gpd1)
2. Oleoyl-CoA + Glycerol 3-phosphate => Coenzyme A + LysoPA(18:1(9Z)/0:0); catalyst: Glycerol-3-phosphate acyltransferase (Gpam), glycerol-3-phosphate acyltransferase
3. LysoPA(18:1(9Z)/0:0) + Palmitoleyl-CoA => PA(18:1(9Z)/16:1(9Z)) + Coenzyme A; catalyst: 1-Acyl-sn-glycerol-3-phosphate acyltransferase epsilon (Agpat5)
4. Cytidine triphosphate + PA(18:1(9Z)/16:1(9Z)) => Pyrophosphate + CDP-DG(18:1(9Z)/16:1(9Z)); catalyst: Phosphatidate cytidylyltransferase 2 (Cds2)
5. CDP-DG(18:1(9Z)/16:1(9Z)) + Glycerol 3-phosphate => PGP(18:1(9Z)/16:1(9Z)) + Cytidine monophosphate; catalyst: CDP-diacylglycerol--glycerol-3-phosphate 3-phosphatidyltransferase, mitochondrial (Pgs1)

Proteins:
Glycerol-3-phosphate dehydrogenase [NAD(+)], cytoplasmic (Gpd1, P13707); Glycerol-3-phosphate dehydrogenase [NAD(+)], cytoplasmic (Gpd1, Q5DTS5); 1-Acyl-sn-glycerol-3-phosphate acyltransferase epsilon (Agpat5, Q9D1E8); 1-acyl-sn-glycerol-3-phosphate acyltransferase epsilon (Agpat5, Q8CGN6); Phosphatidate cytidylyltransferase 2 (Cds2, Q99L43); Phosphatidate cytidylyltransferase 2 (Cds2, Q6NSU1); CDP-diacylglycerol--glycerol-3-phosphate 3-phosphatidyltransferase, mitochondrial (Pgs1, Q8BHF7); CDP-diacylglycerol--glycerol-3-phosphate 3-phosphatidyltransferase, mitochondrial (Pgs1, Q8R4R7); Phosphatidylglycerophosphatase and protein-tyrosine phosphatase 1 (Ptpmt1, Q66GT5); Phosphatidylglycerophosphatase and protein-tyrosine phosphatase 1 (Ptpmt1, Q9D622); Glycerol-3-phosphate acyltransferase; Cardiolipin synthase

Genes in the diagram:
Gpam, Crls1

Metabolites:
CDP-DG(18:1(9Z)/16:1(9Z)); Coenzyme A; Cytidine monophosphate; Cytidine triphosphate; Dihydroxyacetone phosphate; Glycerol 3-phosphate; Hydrogen Ion; LysoPA(18:1(9Z)/0:0); NAD; NADH; Oleoyl-CoA; PA(18:1(9Z)/16:1(9Z)); Palmitoleyl-CoA; PG(16:0/16:0); PGP(18:1(9Z)/16:1(9Z)); Phosphate; Pyrophosphate; Water